iPfu, Genome-scale metabolic model of Pyrococcus furiosus Strain DSM 3638 (zhanglab/GEM-iPfu): "Aromatic amino acid biosynthesis, Phenylalanine, tyrosine and tryptophan biosynthesis"
Organism: an organism or community that the file does not name
17 reactions and 17 genes.

1. Anthranilate phosphoribosyltransferase (AnPRT), EC 2.4.2.18
   Diphosphate + N-(5-Phospho-D-ribosyl)anthranilate <-> Anthranilate + 5-Phospho-alpha-D-ribose 1-diphosphate (PRPP)  (cytosol)
   Genes: PF1710
   Evidence: PMID 28781961
   Note: "Most of PRTs have been shown to utilize Mg2+ as divalent cation for enzyme activity. However, Salmonella typhimurium and P. carotovorum AnPRT enzymes have been found to utilize other metal ions, including Mn2+ and Co2+ in addition to Mg2+, for enzyme activity."

2. Archaeal shikimate kinase (SHK Kinase), EC 2.7.1.71
   ATP + Shikimate (SHK) -> ADP + Shikimate 3-phosphate  (cytosol)
   Genes: PF1694
   Evidence: PMID 11114929, 24602988
   Note: "archaea express a novel shikimate kinase family which, in contrast to its bacterial and eukaryotic counterpart, belongs to the GHMPkinase superfamily, has been reported in Methanocaldococcus jannaschii."

3. 3-phosphoshikimate 1-carboxyvinyltransferase (EPSP synthase), EC 2.5.1.19
   Phosphoenolpyruvate (PEP) + Shikimate 3-phosphate <-> Phosphate + 5-Enolpyruvylshikimate 3-phosphate (EPSP)  (cytosol)
   Genes: PF1699
   Evidence: PMID 24602988

4. Chorismate synthase (CS), EC 4.2.3.5
   5-Enolpyruvylshikimate 3-phosphate (EPSP) -> Phosphate + Chorismate  (cytosol)
   Genes: PF1700
   Evidence: PMID 24602988

5. Anthranilate synthase (AS), Ammonia depedent, EC 4.1.3.27
   Ammonia + Chorismate -> H2O + Pyruvate (Pyr) + Anthranilate  (cytosol)
   Genes: PF1709 and PF1708
   Evidence: PMID 11237738
   Note: "significant inhibition by L-tryptophan was observed in T.kodakarensis, which is distinct from previously reported ASs."

6. Anthranilate synthase (AS), Glutamine depedent, EC 4.1.3.27
   L-Glutamine (Gln-L) + Chorismate -> Pyruvate (Pyr) + L-Glutamic acid (Glu-L) + Anthranilate  (cytosol)
   Genes: PF1709 and PF1708
   Evidence: PMID 11237738
   Note: "significant inhibition by L-tryptophan was observed in T.kodakarensis, which is distinct from previously reported ASs."

7. Monofunctional and thermalstable chorismate mutase (CM), EC 5.4.99.5
   Chorismate <-> Prephenate  (cytosol)
   Genes: PF1701
   Evidence: PMID 9665711, 24602988

8. Monofunctional and thermalstable prephenate dehydratase (PDT), EC 4.2.1.51
   Prephenate <-> H2O + CO2 + Phenylpyruvate  (cytosol)
   Genes: PF0291
   Evidence: PMID 17115705

9. Shikimate 5-dehydrogenase (SDH), EC 1.1.1.25
   NADP + Shikimate (SHK) <-> NADPH + Proton (H+) + 3-Dehydroshikimate  (cytosol)
   Genes: PF1693
   Evidence: PMID 12906831

10. Archaeal 3-dehydroquinate dehydratase (DHQase), EC 4.2.1.10
   3-Dehydroquinate (DHQ) <-> H2O + 3-Dehydroshikimate  (cytosol)
   Genes: PF1692
   Evidence: PMID 18931429, 21603259, 24602988
   Note: "archaeal DHQase have shorter helical regions than bacterial orthologs of known structure, based on literature (pmid:18931429)."

11. Phosphoribosyl anthranilate isomerase (PRAI), EC 5.3.1.24
   N-(5-Phospho-D-ribosyl)anthranilate <-> 1-(2-Carboxyphenylamino)-1-deoxy-D-ribulose 5-phosphate  (cytosol)
   Genes: PF1707
   Evidence: PMID 23090397

12. Indoleglycerol phosphate synthase (InGPS), EC 4.1.1.48
   1-(2-Carboxyphenylamino)-1-deoxy-D-ribulose 5-phosphate <-> H2O + CO2 + Indoleglycerol phosphate (IGP)  (cytosol)
   Genes: PF1711
   Evidence: PMID 30264228
   Note: "Thermal inactivation studies of recombinant PfInGPS at 100 C demonstrated that the protein was highly stable at this temperature with a half-life of 200 min. The half-lives of highly thermostable enzymes from bacteria and archaea are available in literature at 90 C, with the half-life less than 15 min."

13. Tryptophan synthase alpha subunit (TrpA), EC 4.2.1.20
   Indoleglycerol phosphate (IGP) <-> Glyceraldehyde 3-phosphate (GAP) + Indole  (cytosol)
   Genes: PF1705
   Evidence: PMID 11118452, 12435500, 24835339
   Note: "a part of multi-step reaction (ec 4.2.1.20, see R02722, R02340+R00674); this part is only catalyzed by alpha subunit."

14. sedoheptulose-7-phosphate:D-glyceraldehyde-3-phosphate glycolaldehyde transferase, Transketolase (TK), EC 2.2.1.1
   Glyceraldehyde 3-phosphate (GAP) + Sedoheptulose 7-phosphate <-> alpha-D-Ribose 5-phosphate (R5P) + D-Xylulose 5-phosphate  (cytosol)
   Genes: PF1689 and PF1688
   Evidence: PMID 24600042, 12921536, 24602988
   Note: "TPP-dependent enzyme (see R06863+R06861)"

15. beta-D-Fructose 6-phosphate:D-glyceraldehyde-3-phosphate glycolaldehyde transferase, Transketolase (TK), EC 2.2.1.1
   D-Fructose 6-phosphate (F6P) + Glyceraldehyde 3-phosphate (GAP) <-> D-Xylulose 5-phosphate + D-Erythrose 4-phosphate (E4P)  (cytosol)
   Genes: PF1689 and PF1688
   Evidence: PMID 24600042, 12921536, 24602988
   Note: "beta-D-Fructose 6-phosphate (C05345) change to generic D-Fructose 6-phosphate (C00085), to keep consistent as other reactions in the GEM"

16. 3-deoxy-D-arabino-heptulosonate 7-phosphate synthase (DAH7PS), EC 2.5.1.54
   H2O + Phosphoenolpyruvate (PEP) + D-Erythrose 4-phosphate (E4P) -> Phosphate + 2-Dehydro-3-deoxy-D-arabino-heptonate 7-phosphate (DAH7P)  (cytosol)
   Genes: PF1690
   Evidence: PMID 16142893, 24602988
   Note: "DAH7PS is situated at a critical regulatory checkpoint, at which pathway input can be efficiently modulated to respond to changes in the concentration of pathway outputs."

17. 3-Dehydroquinate synthase type II (DHQS), EC 4.2.3.4
   2-Dehydro-3-deoxy-D-arabino-heptonate 7-phosphate (DAH7P) <-> Phosphate + 3-Dehydroquinate (DHQ)  (cytosol)
   Genes: PF1691
   Evidence: PMID 21603259, 24602988

Genes: PF1709, PF1708, PF1710, PF0291, PF1689, PF1688, PF1700, PF1701, PF1690, PF1705, PF1694, PF1693, PF1691, PF1692, PF1699, PF1711, PF1707